One subsystem of AGORA2 Staphylococcus aureus M0531, a genome-scale metabolic model of Staphylococcus aureus M0531, version 2.01: 18 reactions and 3 genes.

1. Hydrolysis of L-alanyl-L-aspartate, EC 3.4.11.23
   L-alanyl-L-aspartate + H2O <=> L-alanine + L-aspartate  (cytosol)
   Genes: U1O_RS10965 or U1O_RS05865 or U1O_RS09095
   MetaNetX MNXR63966

2. Hydrolysis of L-alanyl-L-glutamine, EC 3.4.11.23
   L-alanyl-L-glutamine + H2O <=> L-alanine + L-glutamine  (cytosol)
   Genes: U1O_RS10965 or U1O_RS05865 or U1O_RS09095
   MetaNetX MNXR63967

3. Hydrolysis of L-alanyl-L-glutamate, EC 3.4.11.23
   L-alanyl-L-glutamate + H2O <=> L-alanine + L-glutamate  (cytosol)
   Genes: U1O_RS10965 or U1O_RS05865 or U1O_RS09095
   MetaNetX MNXR46338

4. Hydrolysis of L-alanylglycine, EC 3.4.11.23
   L-alanylglycine + H2O <=> L-alanine + Glycine  (cytosol)
   Genes: U1O_RS10965 or U1O_RS05865 or U1O_RS09095
   MetaNetX MNXR63968

5. Hydrolysis of L-alanyl-L-histidine, EC 3.4.11.23
   L-alanyl-L-histidine + H2O <=> L-alanine + L-histidine  (cytosol)
   Genes: U1O_RS10965 or U1O_RS05865 or U1O_RS09095
   MetaNetX MNXR63969

6. Hydrolysis of L-alanyl-L-leucine, EC 3.4.11.23
   L-alanyl-L-leucine + H2O <=> L-alanine + L-leucine  (cytosol)
   Genes: U1O_RS10965 or U1O_RS05865 or U1O_RS09095
   MetaNetX MNXR14387

7. Hydrolysis of L-alanyl-L-threonine, EC 3.4.11.23
   L-alanyl-L-threonine + H2O <=> L-alanine + L-threonine  (cytosol)
   Genes: U1O_RS10965 or U1O_RS05865 or U1O_RS09095
   MetaNetX MNXR80879

8. Hydrolysis of L-methionyl-L-alanine, EC 3.4.11.23
   H2O + L-methionyl-L-alanine <=> L-alanine + L-methionine  (cytosol)
   Genes: U1O_RS10965 or U1O_RS05865 or U1O_RS09095
   MetaNetX MNXR80876

9. Hydrolysis of Glycyl-L-methionine, EC 3.4.11.23
   Glycyl-L-methionine + H2O <=> Glycine + L-methionine  (cytosol)
   Genes: U1O_RS10965 or U1O_RS05865 or U1O_RS09095
   MetaNetX MNXR63965

10. Hydrolysis of Glycyl-L-asparagine, EC 3.4.11.23
   Glycyl-L-asparagine + H2O <=> L-asparagine + Glycine  (cytosol)
   Genes: U1O_RS10965 or U1O_RS05865 or U1O_RS09095
   MetaNetX MNXR63971

11. Hydrolysis of Glycyl-L-aspartate, EC 3.4.11.23
   Glycyl-L-aspartate + H2O <=> L-aspartate + Glycine  (cytosol)
   Genes: U1O_RS10965 or U1O_RS05865 or U1O_RS09095
   MetaNetX MNXR63975

12. Hydrolysis of Glycyl-L-glutamine, EC 3.4.11.23
   Glycyl-L-glutamine + H2O <=> L-glutamine + Glycine  (cytosol)
   Genes: U1O_RS10965 or U1O_RS05865 or U1O_RS09095
   MetaNetX MNXR63972

13. Hydrolysis of Glycyl-L-glutamate, EC 3.4.11.23
   Glycyl-L-glutamate + H2O <=> L-glutamate + Glycine  (cytosol)
   Genes: U1O_RS10965 or U1O_RS05865 or U1O_RS09095
   MetaNetX MNXR63973

14. Hydrolysis of Glycylleucine, EC 3.4.11.2
   Glycylleucine + H2O <=> Glycine + L-leucine  (cytosol)
   Genes: U1O_RS10965 or U1O_RS05865 or U1O_RS09095
   MetaNetX MNXR100349

15. Hydrolysis of Glycylphenylalanine, EC 3.4.11.2
   Glycylphenylalanine + H2O <=> Glycine + L-phenylalanine  (cytosol)
   Genes: U1O_RS10965 or U1O_RS05865 or U1O_RS09095
   MetaNetX MNXR100357

16. Hydrolysis of Prolylglycine, EC 3.4.13.18
   Glycylproline + H2O <=> Glycine + L-proline  (cytosol)
   Genes: U1O_RS10965 or U1O_RS05865 or U1O_RS09095
   MetaNetX MNXR100360

17. Hydrolysis of Glycyl-L-tyrosine, EC 3.4.11.23
   Glycyl-L-tyrosine + H2O <=> Glycine + L-tyrosine  (cytosol)
   Genes: U1O_RS10965 or U1O_RS05865 or U1O_RS09095
   MetaNetX MNXR29607

18. Gly-Cys aminopeptidase
   Gly-Cys + H2O => L-cysteine + Glycine  (cytosol)
   Genes: U1O_RS10965 or U1O_RS05865 or U1O_RS09095
   MetaNetX MNXR29604

Subsystem: Peptide metabolism